# 2-Oxocarboxylic acid metabolism - Haliaeetus leucocephalus (bald eagle)
KEGG pathway hle01210
Organism: Haliaeetus leucocephalus (bald eagle) (Eukaryotes > Animals > Birds > Accipitriformes)
Derived from the reference map by orthology, which does not show that the pathway is active here.
Only part of this genome's gene assignments is listed here.
Class: Pathway map

[Citrate cycle, first carbon oxidation, oxaloacetate => 2-oxoglutarate (module M00010, complete in this genome)]
1. Oxaloacetate + Acetyl-CoA => Citrate. Citrate + CoA <=> Acetyl-CoA + H2O + Oxaloacetate (R00351, EC 2.3.3.1). Catalysed by citrate synthase: CS (104830348).
2. Citrate => Isocitrate. Citrate <=> cis-Aconitate + H2O (R01325, EC 4.2.1.3). Catalysed by aconitate hydratase: ACO1 (104838386), ACO2 (104843142). Then: Isocitrate <=> cis-Aconitate + H2O (R01900, EC 4.2.1.3). Catalysed by aconitate hydratase: ACO1, ACO2. Alternatively: Citrate <=> Isocitrate (R01324, EC 4.2.1.3). Catalysed by aconitate hydratase: ACO1, ACO2.
3. Isocitrate => 2-Oxoglutarate. Isocitrate + NADP+ <=> Oxalosuccinate + NADPH + H+ (R01899, EC 1.1.1.42). Catalysed by isocitrate dehydrogenase: IDH1 (104830644), IDH2 (104834649). Then: Oxalosuccinate <=> 2-Oxoglutarate + CO2 (R00268, EC 1.1.1.42). Catalysed by isocitrate dehydrogenase: IDH1, IDH2. Alternatively: Isocitrate + NADP+ <=> 2-Oxoglutarate + CO2 + NADPH + H+ (R00267, EC 1.1.1.42). Catalysed by isocitrate dehydrogenase: IDH1, IDH2. Alternatively: Isocitrate + NAD+ <=> 2-Oxoglutarate + CO2 + NADH + H+ (R00709, EC 1.1.1.41). Catalysed by isocitrate dehydrogenase (NAD+): IDH3B (104832355), IDH3A (104834417).

[Further reactions]
  3-Methyl-2-oxobutanoic acid <=> L-Valine. L-Valine + 2-Oxoglutarate <=> 3-Methyl-2-oxobutanoic acid + L-Glutamate (R01214, EC 2.6.1.42). Catalysed by branched-chain amino acid aminotransferase: BCAT1 (104830893).
  (S)-3-Methyl-2-oxopentanoic acid <=> L-Isoleucine. L-Isoleucine + 2-Oxoglutarate <=> (S)-3-Methyl-2-oxopentanoic acid + L-Glutamate (R02199, EC 2.6.1.42). Catalysed by branched-chain amino acid aminotransferase: BCAT1.
  N-Acetylornithine => L-Ornithine. N-Acetylornithine + H2O <=> Acetate + L-Ornithine (R00669, EC 3.5.1.14). Catalysed by aminoacylase: ACY1 (104835131).
  2-Oxoglutarate <=> L-Glutamate. L-Alanine + 2-Oxoglutarate <=> Pyruvate + L-Glutamate (R00258, EC 2.6.1.2). Catalysed by alanine transaminase: 104832919, GPT2 (104842595).
  Links 2-Oxoglutarate + L-Phenylalanine and L-Glutamate + Phenylpyruvate. L-Phenylalanine + 2-Oxoglutarate <=> Phenylpyruvate + L-Glutamate (R00694, EC 2.6.1.1). Catalysed by aspartate aminotransferase, cytoplasmic: GOT1 (104830233); aspartate aminotransferase, mitochondrial: GOT2 (104841943).
  Links 2-Oxoglutarate + L-Tyrosine and L-Glutamate + 3-(4-Hydroxyphenyl)pyruvate. L-Tyrosine + 2-Oxoglutarate <=> 3-(4-Hydroxyphenyl)pyruvate + L-Glutamate (R00734, EC 2.6.1.1). Catalysed by aspartate aminotransferase, cytoplasmic: GOT1; aspartate aminotransferase, mitochondrial: GOT2.
  2-Oxoglutarate => Succinyl-CoA. 2-Oxoglutarate + CoA + NAD+ <=> Succinyl-CoA + CO2 + NADH + H+ (R08549, EC 1.2.1.105). Catalysed by 2-oxoglutarate dehydrogenase E1 component: OGDH (104828916), OGDHL (104831940); 2-oxoglutarate dehydrogenase E2 component (dihydrolipoamide succinyltransferase): DLST (104841808).
  2-Oxoadipate => Glutaryl-CoA. 2-Oxoadipate + CoA + NAD+ <=> Glutaryl-CoA + CO2 + NADH + H+ (R01933, EC 1.2.1.-). Catalysed by 2-oxoglutarate dehydrogenase E2 component (dihydrolipoamide succinyltransferase): DLST; 2-oxoadipate dehydrogenase E1 component: DHTKD1 (104840284).
  2-Oxoadipate <=> L-2-Aminoadipate. L-2-Aminoadipate + 2-Oxoglutarate <=> 2-Oxoadipate + L-Glutamate (R01939, EC 2.6.1.39). Catalysed by kynurenine/2-aminoadipate aminotransferase: AADAT (104833351).
  Pyruvate => Acetyl-CoA. Pyruvate + CoA + NAD+ <=> Acetyl-CoA + CO2 + NADH + H+ (R00209, EC 1.2.1.104). Catalysed by pyruvate dehydrogenase E1 component subunit alpha: PDHA1 (104834202); pyruvate dehydrogenase E1 component subunit beta: PDHB (104835402); pyruvate dehydrogenase E2 component (dihydrolipoyllysine-residue acetyltransferase): DLAT (104836405).
  3-Methyl-2-oxobutanoic acid => 2-Methylpropanoyl-CoA. 3-Methyl-2-oxobutanoic acid + CoA + NAD+ <=> 2-Methylpropanoyl-CoA + CO2 + NADH + H+ (R01210, EC 1.2.1.25). Catalysed by 2-oxoisovalerate dehydrogenase E1 component subunit alpha: BCKDHA (104831537); 2-oxoisovalerate dehydrogenase E1 component subunit beta: BCKDHB (104830663); 2-oxoisovalerate dehydrogenase E2 component (dihydrolipoyl transacylase): DBT (104829402).
  2-Oxobutanoate <=> (S)-2-Aminobutanoate. (S)-2-Aminobutanoate + 2-Oxoglutarate <=> 2-Oxobutanoate + L-Glutamate (R10991, EC 2.6.1.42). Catalysed by branched-chain amino acid aminotransferase: BCAT1.
  2-Oxobutanoate <=> (S)-2-Aminobutanoate. L-Alanine + 2-Oxobutanoate <=> Pyruvate + (S)-2-Aminobutanoate (R10992, EC 2.6.1.44). Catalysed by alanine-glyoxylate transaminase / (R)-3-amino-2-methylpropionate-pyruvate transaminase: AGXT2 (104830618).
  (S)-3-Methyl-2-oxopentanoic acid => (S)-2-Methylbutanoyl-CoA. (S)-3-Methyl-2-oxopentanoic acid + CoA + NAD+ <=> (S)-2-Methylbutanoyl-CoA + CO2 + NADH + H+ (R03171, EC 1.2.1.25). Catalysed by 2-oxoisovalerate dehydrogenase E1 component subunit alpha: BCKDHA; 2-oxoisovalerate dehydrogenase E1 component subunit beta: BCKDHB; 2-oxoisovalerate dehydrogenase E2 component (dihydrolipoyl transacylase): DBT.
  Oxaloacetate <=> L-Aspartate. L-Aspartate + 2-Oxoglutarate <=> Oxaloacetate + L-Glutamate (R00355, EC 2.6.1.1). Catalysed by aspartate aminotransferase, cytoplasmic: GOT1; aspartate aminotransferase, mitochondrial: GOT2.
  4-Methyl-2-oxopentanoate <=> L-Leucine. L-Leucine + 2-Oxoglutarate <=> 4-Methyl-2-oxopentanoate + L-Glutamate (R01090, EC 2.6.1.42). Catalysed by branched-chain amino acid aminotransferase: BCAT1.
  4-Methyl-2-oxopentanoate => 3-Methylbutanoyl-CoA. 4-Methyl-2-oxopentanoate + CoA + NAD+ <=> 3-Methylbutanoyl-CoA + CO2 + NADH + H+ (R01651, EC 1.2.1.25). Catalysed by 2-oxoisovalerate dehydrogenase E1 component subunit alpha: BCKDHA; 2-oxoisovalerate dehydrogenase E1 component subunit beta: BCKDHB; 2-oxoisovalerate dehydrogenase E2 component (dihydrolipoyl transacylase): DBT.
  L-Alanine <=> Pyruvate. L-Alanine + Glyoxylate <=> Pyruvate + Glycine (R00369, EC 2.6.1.44). Catalysed by alanine-glyoxylate transaminase / (R)-3-amino-2-methylpropionate-pyruvate transaminase: AGXT2; alanine-glyoxylate transaminase / serine-glyoxylate transaminase / serine-pyruvate transaminase: AGXT (104827911).
  Links 2-Oxo-5-methylthiopentanoic acid and Homomethionine. 2-Oxo-5-methylthiopentanoic acid + L-Amino acid <=> Homomethionine + 2-Oxo acid (R08622, EC 2.6.1.-). Catalysed by branched-chain amino acid aminotransferase: BCAT1.
  Links 2-Oxo-6-methylthiohexanoic acid and Dihomomethionine. 2-Oxo-6-methylthiohexanoic acid + L-Amino acid <=> Dihomomethionine + 2-Oxo acid (R08626, EC 2.6.1.-). Catalysed by branched-chain amino acid aminotransferase: BCAT1.

[Modules complete in this genome]
  Citrate cycle, first carbon oxidation, oxaloacetate => 2-oxoglutarate (M00010)
